Cardiolipin Biosynthesis CL(15:1(9Z)/15:1(11Z)/15:1(9Z)/27:1(11Z)) (SMP0011262, PW012120)

Organism: Saccharomyces cerevisiae
Category: Metabolic

Description
The biosynthesis of cardiolipin (CL) begins in the endoplasmic reticulum. Glycerone phosphate interacts with an NADPH resulting in the release of NADP and glycerol 3-phosphate. Glycerol 3-phosphate reacts with glycerol-3-phosphate O-acyltransferase resulting in the release of 1-acyl-sn-glycerol 3-phosphate (lysophosphatidic acid or LysoPA). The resulting compound reacts with an acyl-CoA via lysophosphatidate acyltransferase, resulting in the release of a phosphatidic acid (PA or 1,2-diacyl-sn-glycerol 3-phosphate). Phosphatidic acid is transported to the mitochondrial outer membrane. Once in, it gets transported into the mitochondrial inner membrane. The phosphatidic acid reacts with cytidine triphosphate through a phosphatidate cytidyltransferase resulting in the release of a CDP-diacylglycerol (CDP-DG). The resulting compound reacts with a glycerol 3-phosphate through a CDP-diacylglycerol-glycerol-3-phosphate 3-phosphatidyltransferase resulting in the release of cytidine monophosphate and phosphatidylglycerophosphate (PGP). PGP reacts with phosphatidylglycerophosphatase GEP4 resulting in the release of phosphatidylglycerol (PG). PG reacts with a CDP-DG through a cardiolipin synthase resulting in the release of CL and cytidine monophosphate. Cardiolipin remodelling begins with the removal of an acyl chain to form 1-monolysocardiolipin (1-MLCL) via the lipase Cld1p. This is followed by the enzyme Taz1p transferring an acyl chain from a phospholipid (e.g. phosphatidylcholine) to reform cardiolipin.

Steps
1. Hydrogen Ion + Glycerone phosphate + NADPH => NADP + Glycerol 3-phosphate
2. (2E)-Hexadecenoyl-CoA + Glycerol 3-phosphate => Coenzyme A + 1-palmitoylglycerol 3-phosphate; enzyme: Glycerol-3-phosphate O-acyltransferase (GPT2, SCT1)
3. Palmityl-CoA + 1-palmitoylglycerol 3-phosphate => Coenzyme A + PA(15:1(9Z)/15:1(11Z)); enzyme: oleoyl-CoA: lysophosphatidate acyltransferase (LOA1, ALE1, TGL4, SLC1, TGL5)
4. Transport: PA(15:1(9Z)/15:1(11Z)) [Mitochondrial Outer Membrane] => PA(15:1(9Z)/15:1(11Z)) [Inner Membrane]; transporter: Ups1/Mdm35p heterodimer (UPS1, MDM35)
5. Transport: PA(15:1(9Z)/15:1(11Z)) [Endoplasmic Reticulum] => PA(15:1(9Z)/15:1(11Z)) [Mitochondrial Outer Membrane]; transporter: ERMES COMPLEX (MMM1, MDM12, MDM10, MDM34)
6. PA(15:1(9Z)/15:1(11Z)) + Cytidine triphosphate + Hydrogen Ion => CDP-DG(15:1(9Z)/15:1(11Z)) + Pyrophosphate; enzyme: Phosphatidate cytidylyltransferase (CDS1, TAM41); EC 2.7.7.41
7. CDP-DG(15:1(9Z)/15:1(11Z)) + Glycerol 3-phosphate => Cytidine monophosphate + Hydrogen Ion + PGP(15:1(9Z)/15:1(11Z)); enzyme: CDP-diacylglycerol--glycerol-3-phosphate 3-phosphatidyltransferase (PGS1); EC 2.7.8.5
8. Water + PGP(15:1(9Z)/15:1(11Z)) => PG(15:1(9Z)/15:1(11Z)) + Phosphate; enzyme: Phosphatidylglycerophosphatase GEP4, mitochondrial (GEP4); EC 3.1.3.27
9. PG(15:1(9Z)/15:1(11Z)) + CDP-DG(15:1(9Z)/27:1(11Z)) => Cytidine monophosphate + Hydrogen Ion + CL(15:1(9Z)/15:1(11Z)/15:1(9Z)/27:1(11Z)); enzyme: Cardiolipin synthase (CMP-forming) (CRD1); EC 2.7.8.41
10. CL(15:1(9Z)/15:1(11Z)/15:1(9Z)/27:1(11Z)) => CL(15:1(9Z)/15:1(11Z)/15:1(9Z)/27:1(11Z)) (the change is not specified)
11. CL(15:1(9Z)/15:1(11Z)/15:1(9Z)/27:1(11Z)) => 1-MLCL(0:0/16:0/16:0/16:0); enzyme: lipase Cldp1 (CENPK1137D_3078)
12. 1-MLCL(0:0/16:0/16:0/16:0) => 2-MLCL(16:0/16:0/16:0/0:0)
13. 2-MLCL(16:0/16:0/16:0/0:0) => 2-MLCL(16:0/16:0/16:0/0:0) (the change is not specified)
14. 2-MLCL(16:0/16:0/16:0/0:0) => CL(15:1(9Z)/15:1(11Z)/15:1(9Z)/27:1(11Z)); enzyme: transacylase Taz1p (CENPK1137D_1833)

Proteins
Glycerol-3-phosphate O-acyltransferase 2 (GPT2, P36148); Glycerol-3-phosphate O-acyltransferase 1 (SCT1, P32784); acyl-CoA:lyso-phospholipid acyltransferase (ALE1, Q08548); Probable 1-acyl-sn-glycerol-3-phosphate acyltransferase (SLC1, P33333); Lipase 4 (TGL4, P36165); Lysophosphatidic acid:oleoyl-CoA acyltransferase 1 (LOA1, Q06508); Lipase 5 (TGL5, Q12043); CDP-diacylglycerol--glycerol-3-phosphate 3-phosphatidyltransferase (PGS1, P25578); Phosphatidate cytidylyltransferase, mitochondrial (TAM41, P53230); Phosphatidylglycerophosphatase GEP4, mitochondrial (GEP4, P38812); Protein UPS1, mitochondrial (UPS1, Q05776); Mitochondrial distribution and morphology protein 34 (MDM34, P53083); Phosphatidate cytidylyltransferase (CDS1, P38221); Mitochondrial distribution and morphology protein 35 (MDM35, O60200); Maintenance of mitochondrial morphology protein 1 (MMM1, P41800); Mitochondrial distribution and morphology protein 10 (MDM10, P18409); Mitochondrial distribution and morphology protein 12 (MDM12, Q92328); Cardiolipin synthase (CMP-forming) (CRD1, Q07560); lipase Cldp1 (CENPK1137D_3078, N1P9W4); transacylase Taz1p (CENPK1137D_1833, N1NWI7)

Metabolites
(2E)-Hexadecenoyl-CoA; 1-MLCL(0:0/16:0/16:0/16:0); 1-palmitoylglycerol 3-phosphate; 2-MLCL(16:0/16:0/16:0/0:0); CDP-DG(15:1(9Z)/15:1(11Z)); CDP-DG(15:1(9Z)/27:1(11Z)); CL(15:1(9Z)/15:1(11Z)/15:1(9Z)/27:1(11Z)); Coenzyme A; Cytidine monophosphate; Cytidine triphosphate; Glycerol 3-phosphate; Glycerone phosphate; Hydrogen Ion; NADP; NADPH; PA(15:1(9Z)/15:1(11Z)); PG(15:1(9Z)/15:1(11Z)); PGP(15:1(9Z)/15:1(11Z)); Palmityl-CoA; Phosphate; Pyrophosphate; Water